Cardiolipin Biosynthesis CL(10:0/i-12:0/i-12:0/17:0) (SMP0180426)

Organism: Homo sapiens
Category: Metabolite Pathway / Metabolic

Description:
Cardiolipin (CL) is an important component of the inner mitochondrial membrane where it constitutes about 20% of the total lipid composition. It is essential for the optimal function of numerous enzymes that are involved in mitochondrial energy metabolism (Wikipedia). Cardiolipin biosynthesis occurs mainly in the mitochondria, but there also exists an alternative synthesis route for CDP-diacylglycerol that takes place in the endoplasmic reticulum. This second route may supplement this pathway. All membrane-localized enzymes are coloured dark green in the image. First, dihydroxyacetone phosphate (or glycerone phosphate) from glycolysis is used by the cytosolic enzyme glycerol-3-phosphate dehydrogenase [NAD(+)] to synthesize sn-glycerol 3-phosphate. Second, the mitochondrial outer membrane enzyme glycerol-3-phosphate acyltransferase esterifies an acyl-group to the sn-1 position of sn-glycerol 3-phosphate to form 1-acyl-sn-glycerol 3-phosphate (lysophosphatidic acid or LPA). Third, the enzyme 1-acyl-sn-glycerol-3-phosphate acyltransferase converts LPA into phosphatidic acid (PA or 1,2-diacyl-sn-glycerol 3-phosphate) by esterifying an acyl-group to the sn-2 position of the glycerol backbone. PA is then transferred to the inner mitochondrial membrane to continue cardiolipin synthesis. Fourth, magnesium-dependent phosphatidate cytidylyltransferase catalyzes the conversion of PA into CDP-diacylglycerol. Fifth, CDP-diacylglycerol--glycerol-3-phosphate 3-phosphatidyltransferase synthesizes phosphatidylglycerophosphate (PGP). Sixth, phosphatidylglycerophosphatase and protein-tyrosine phosphatase dephosphorylates PGP to form phosphatidylglycerol (PG). Last, cardiolipin synthase catalyzes the synthesis of cardiolipin by transferring a phosphatidyl group from a second CDP-diacylglycerol to PG. It requires a divalent metal cation cofactor.

Proteins:
Glycerol-3-phosphate dehydrogenase [NAD(+)], cytoplasmic (GPD1, P21695); 1-Acyl-sn-glycerol-3-phosphate acyltransferase epsilon (AGPAT5, Q9NUQ2); Phosphatidate cytidylyltransferase 2 (CDS2, O95674); CDP-diacylglycerol--glycerol-3-phosphate 3-phosphatidyltransferase, mitochondrial (PGS1, Q32NB8); Phosphatidylglycerophosphatase and protein-tyrosine phosphatase 1 (PTPMT1, Q8WUK0); Cardiolipin synthase (CRLS1, Q9UJA2); Glycerol-3-phosphate acyltransferase

Genes in the diagram:
GPAM

Metabolites:
Coenzyme A; Cytidine monophosphate; Cytidine triphosphate; Decanoyl-CoA; Dihydroxyacetone phosphate; Glycerol 3-phosphate; Hydrogen Ion; Isododecanoyl-CoA; LysoPA(10:0/0:0); NAD; NADH; PA(10:0/i-12:0); PG(16:0/16:0); Phosphate; Pyrophosphate; Water

Reactions among these elements:
1. Dihydroxyacetone phosphate + NADH => Glycerol 3-phosphate + NAD; catalyst: Glycerol-3-phosphate dehydrogenase [NAD(+)], cytoplasmic (GPD1)
2. Decanoyl-CoA + Glycerol 3-phosphate => Coenzyme A + LysoPA(10:0/0:0); catalyst: Glycerol-3-phosphate acyltransferase (GPAM), glycerol-3-phosphate acyltransferase
3. LysoPA(10:0/0:0) + Isododecanoyl-CoA => Coenzyme A + PA(10:0/i-12:0); catalyst: 1-Acyl-sn-glycerol-3-phosphate acyltransferase epsilon

References:
PMID 16678169, PMID 21173190, PMID 22409430, PMID 16460752, PMID 24549054, PMID 7772607, PMID 14702039, PMID 17974005